Gut microbiome atlas model msp_0345: Ascorbate and aldarate metabolism
Organism: Faecalibacterium prausnitzii 8 (metagenomic species pangenome msp_0345)
7 reactions.
The model file names no subsystems; reactions are grouped by the subsystem or pathway that their identifiers have in BiGG, VMH, KEGG or MetaCyc, so a group may be only a fragment of its pathway.

- 2 H2O + NAD + Glucurone → NADH + 3 H+ + D-Glucarate in the cytosol. D-Glucuronolactone:NAD+ oxidoreductase (EC 1.2.1.3), no gene assigned.
- D-Glucarate → H2O + 5-Dehydro-4-deoxy-D-glucarate in the cytosol. D-Glucarate hydro-lyase (EC 4.2.1.40), no gene assigned.
- D-Glucarate → H2O + 2-Dehydro-3-deoxy-D-glucarate in the cytosol. D-glucarate hydro-lyase (EC 4.2.1.40), no gene assigned.
- D-Mucic acid → H2O + 5-Dehydro-4-deoxy-D-glucarate in the cytosol. D-galactarate hydro-lyase (EC 4.2.1.42), no gene assigned.
- H2O + L-Galactose 1-phosphate → Phosphate + H+ + L-Galactose in the cytosol. rxn07489 (EC 3.1.3.-), no gene assigned.
- H2O + L-Ascorbate 6-phosphate → 3-keto-L-gulonate-6-phosphate in the cytosol. L-ascorbate 6-phosphate lactonase (EC 3.1.1.-), no gene assigned.
- H2O + UDPglucuronate → UDP + Glucuronate in the cytosol. UDP-glucuronate glucuronohydrolase (EC 2.4.1.17, 3.2.1.-), no gene assigned.